Pathway: Nucleotide excision repair - Klebsiella pneumoniae subsp. pneumoniae KPNIH32
KEGG pathway kpg03420
Organism: Klebsiella pneumoniae subsp. pneumoniae KPNIH32 (Prokaryotes > Bacteria > Enterobacteria > Klebsiella)
Derived from the reference map by orthology, which does not show that the pathway is active here.
Class: Genetic Information Processing > Replication and repair

Nucleotide excision repair (NER) is a mechanism to recognize and repair bulky DNA damage caused by compounds, environmental carcinogens, and exposure to UV-light. In humans hereditary defects in the NER pathway are linked to at least three diseases: xeroderma pigmentosum (XP), Cockayne syndrome (CS), and trichothiodystrophy (TTD). The repair of damaged DNA involves at least 30 polypeptides within two different sub-pathways of NER known as transcription-coupled repair (TCR-NER) and global genome repair (GGR-NER). TCR refers to the expedited repair of lesions located in the actively transcribed strand of genes by RNA polymerase II (RNAP II). In GGR-NER the first step of damage recognition involves XPC-hHR23B complex together with XPE complex (in prokaryotes, uvrAB complex). The following steps of GGR-NER and TCR-NER are similar.

Genes
KPNIH32_10310: transcription-repair coupling factor [K03723; EC 5.6.2.4]
KPNIH32_01560: excinuclease ABC subunit A [K03701]
KPNIH32_08520: excinuclease ABC subunit B [K03702]
uvrC (KPNIH32_17280): excinuclease ABC subunit C [K03703]
uvrD (KPNIH32_00865): DNA-dependent helicase II [K03657; EC 5.6.2.4]
KPNIH32_00125: DNA polymerase I [K02335; EC 2.7.7.7]
ligA (KPNIH32_19665): NAD-dependent DNA ligase LigA [K01972; EC 6.5.1.2]
ligB (KPNIH32_26870): NAD-dependent DNA ligase LigB [K01972; EC 6.5.1.2]
